Reactions with no subsystem in Escherichia coli O45:K1 (strain S88 / ExPEC) (part 6 of 6)
Subsystem of Path2Models BMID000000141772, a genome-scale metabolic model of Escherichia coli O45:K1 (strain S88 / ExPEC). It holds 898 reactions and 737 genes.

749. D-arabinose-5-phosphate aldose-ketose-isomerase (MNXR300_i), EC 5.3.1.13
   D-arabinose 5-phosphate <-> D-ribulose 5-phosphate(2-)  (intracellular)
   Genes: MetaCyc_GJWP_2959_MONOMER or MetaCyc_GJWP_3308_MONOMER or MetaCyc_GJWP_3570_MONOMER
   KEGG R01530

750. MNXR24028_i, EC 1.20.4.1
   H2O + arsenite(1-) + an oxidized glutaredoxin <-> a reduced glutaredoxin + arsenate(2-)  (intracellular)
   Genes: MetaCyc_GJWP_3892_MONOMER

751. MNXR20655_i, EC 1.8.4.-
   2 glutathione + an oxidized glutaredoxin <-> glutathione disulfide(2-) + a reduced glutaredoxin  (intracellular)

752. MNXR37677_i, EC 2.4.2.1
   purine ribonucleoside + arsenate(2-) <-> ribose-1-arsenate + purine nucleobase  (intracellular)
   Genes: MetaCyc_GJWP_2590_MONOMER or MetaCyc_GJWP_5026_MONOMER

753. MNXR37237_i, EC 2.4.2.1
   purine ribonucleoside + phosphate <-> alpha-D-ribose 1-phosphate(2-) + purine nucleobase  (intracellular)
   Genes: MetaCyc_GJWP_2590_MONOMER or MetaCyc_GJWP_5026_MONOMER

754. MNXR55873_i
   H(+) + ADP + alpha-D-ribose 1,5-bisphosphate <-> alpha-D-ribose 1-phosphate(2-) + ATP  (intracellular)

755. MNXR61951_i, EC 2.4.1.-
   H(+) + dTDP + alpha-D-FucNAc4-(1->4)-beta-D-ManNAcA-(1->4)-D-GlcNAc-undecaprenyl diphosphate <-> beta-D-ManNAcA-(1->4)-alpha-D-GlcNAc-1-diphospho-ditrans,octacis-undecaprenol + dTDP-4-acetamido-4,6-dideoxy-D-galactose  (intracellular)
   Genes: MetaCyc_GJWP_4198_MONOMER

756. MNXR63918_i, EC 3.1.2.-
   H2O + 3-trans,5-cis-tetradecadienoyl-CoA <-> H(+) + CoA + 3-trans,5-cis-tetradecadienoate  (intracellular)
   Genes: MetaCyc_GJWP_442_MONOMER

757. MNXR24194_i, EC 5.99.1.-
   a DNA segment <-> a DNA segment in reverse orientation  (intracellular)
   Genes: MetaCyc_GJWP_2950_MONOMER

758. D-ribose pyranase (MNXR17944_i), EC 5.-.-.-, 5.4.99.-, 5.5.1.n1
   beta-D-ribopyranose <-> beta-D-ribose  (intracellular)
   Genes: MetaCyc_GJWP_4156_MONOMER
   KEGG R08247

759. MNXR62348_i, EC 3.4.16.4
   a peptidoglycan dimer (meso-diaminopimelate containing) + 2 H2O <-> a peptidoglycan with D,D cross-links (meso-diaminopimelate containing) + 2 D-alanine zwitterion + Undecaprenyl diphosphate  (intracellular)
   Genes: MetaCyc_GJWP_665_MONOMER or MetaCyc_GJWP_861_MONOMER or MetaCyc_GJWP_2101_MONOMER or MetaCyc_GJWP_3555_MONOMER

760. MNXR26737_i, EC 3.4.17.13
   H2O + L-alanyl-gamma-D-glutamyl-meso-diaminopimelate-D-alanine <-> L-alanyl-gamma-D-glutamyl-meso-diaminopimelate + D-alanine zwitterion  (intracellular)
   Genes: MetaCyc_GJWP_1256_MONOMER

761. MNXR26670_i
   L-alanyl-D-glutamate + meso-2,6-diaminopimelic acid dizwitterion <-> L-alanyl-gamma-D-glutamyl-meso-diaminopimelate + H2O  (intracellular)
   Genes: MetaCyc_GJWP_1470_MONOMER

762. MNXR19851_i, EC 3.4.16.4
   D-alanine zwitterion + a N-acetylglucosamine--N-acetylmuramyl-(tetrapeptide) pyrophosphoryl-undecaprenol <-> a lipid II + H2O  (intracellular)
   Genes: MetaCyc_GJWP_665_MONOMER or MetaCyc_GJWP_861_MONOMER or MetaCyc_GJWP_2101_MONOMER or MetaCyc_GJWP_3555_MONOMER

763. MNXR62358_i, EC 3.4.16.4
   H(+) + a peptidoglycan with D,D cross-link (E. faecium) + 4 D-alanine zwitterion + Undecaprenyl diphosphate <-> 2 a peptidoglycan dimer (E. faeciums) + 3 H2O  (intracellular)
   Genes: MetaCyc_GJWP_665_MONOMER or MetaCyc_GJWP_861_MONOMER or MetaCyc_GJWP_2101_MONOMER or MetaCyc_GJWP_3555_MONOMER

764. MNXR62357_i, EC 2.4.1.129
   H(+) + a peptidoglycan dimer (E. faeciums) + Undecaprenyl diphosphate <-> 2 N-acetylmuramoyl-L-alanyl-D-isoglutaminyl-N-(β-D-asparaginyl)-L-lysyl-D-alanyl-D-alanine-diphosphoundecaprenyl-N-acetylglucosamine  (intracellular)
   Genes: MetaCyc_GJWP_161_MONOMER

765. MNXR62278_i, EC 3.4.16.4
   H(+) + a peptidoglycan with D,D cross-link (S. aureus) + 4 D-alanine zwitterion + Undecaprenyl diphosphate <-> 2 a peptidoglycan dimer (S. aureus) + 3 H2O  (intracellular)
   Genes: MetaCyc_GJWP_665_MONOMER or MetaCyc_GJWP_861_MONOMER or MetaCyc_GJWP_2101_MONOMER or MetaCyc_GJWP_3555_MONOMER

766. MNXR62347_i, EC 2.4.1.129
   H(+) + a peptidoglycan dimer (S. aureus) + Undecaprenyl diphosphate <-> 2 undecaprenyldiphospho-N-acetyl-(N-acetylglucosaminyl)muramoyl-L-alanyl-D-isoglutaminyl-(glycyl)5-L-lysyl-D-alanyl-D-alanine  (intracellular)
   Genes: MetaCyc_GJWP_161_MONOMER

767. MNXR21182_i
   4 H2O + 2 a peptidoglycan dimer (mycobacteria) <-> H(+) + a peptidoglycan with D,D cross-links (mycobacteria) + 4 D-alanine zwitterion + ω, mono-trans,octa-cis-decaprenyl diphosphate  (intracellular)
   Genes: MetaCyc_GJWP_161_MONOMER

768. MNXR21181_i
   4 H2O + 2 a peptidoglycan dimer (mycobacteria) <-> H(+) + a peptidoglycan with L,D cross-links (mycobacteria) + 4 D-alanine zwitterion + ω, mono-trans,octa-cis-decaprenyl diphosphate  (intracellular)

769. MNXR21372_i, EC 2.4.1.-
   H(+) + ω, mono-trans,octa-cis-decaprenyl diphosphate + a peptidoglycan dimer (mycobacteria) <-> 2 N-acetylglucosamine--N-acetylmuramyl-(pentapeptide) pyrophosphoryl-decaprenol  (intracellular)
   Genes: MetaCyc_GJWP_161_MONOMER

770. MNXR19855_i, EC 3.4.17.13
   D-alanine zwitterion + N-Acetyl-D-glucosaminyl-N-acetylmuramoyl-L-Ala-D-glutamyl-6-carboxy-L-lysine <-> N-Acetyl-D-glucosaminyl-N-acetylmuramoyl-L-Ala-D-glutamyl-6-carboxy-L-lysyl-D-alanine + H2O  (intracellular)
   Genes: MetaCyc_GJWP_1256_MONOMER

771. MNXR61525_i, EC 2.4.1.129
   undecaprenyldiphosphonato-N-acetyl-(N-acetylglucosaminyl)muramoyl-L-alanyl-gamma-D-glutamyl-L-lysyl-D-alanyl-D-alanine + peptidoglycan <-> peptidoglycan + Undecaprenyl diphosphate  (intracellular)
   Genes: MetaCyc_GJWP_3768_MONOMER or MetaCyc_GJWP_161_MONOMER

772. MNXR61699_i, EC 3.2.1.17
   H2O + peptidoglycan <-> N-acetyl-D-glucosamine + a peptidoglycan with cleaved N-acetyl-glucosamine  (intracellular)
   Genes: MetaCyc_GJWP_2203_MONOMER or MetaCyc_GJWP_2513_MONOMER or MetaCyc_GJWP_2816_MONOMER or MetaCyc_GJWP_2879_MONOMER

773. MNXR62645_i, EC 3.2.1.52
   H2O + beta-D-GlcpNAc-(1->4)-beta-D-GlcpNAc-(1->4)-beta-D-GlcpNAc <-> N-acetyl-D-glucosamine + N,N'-diacetylchitobiose  (intracellular)
   Genes: MetaCyc_GJWP_1121_MONOMER

774. MNXR62643_i, EC 3.2.1.14
   H2O + chitodextrin <-> N,N'-diacetylchitobiose  (intracellular)
   Genes: MetaCyc_GJWP_3713_MONOMER

775. MNXR63920_i, EC 2.4.1.129
   H(+) + a peptidoglycan dimer (meso-diaminopimelate containing) + Undecaprenyl diphosphate <-> 2 N-acetylmuramoyl-L-alanyl-D-glutamyl-meso-2,6-diaminopimelyl-D-alanyl-D-alanine-diphosphoundecaprenyl-N-acetylglucosamine  (intracellular)
   Genes: MetaCyc_GJWP_3581_MONOMER or MetaCyc_GJWP_161_MONOMER

776. MNXR62355_i, EC 2.4.1.129
   H(+) + a peptidoglycan dimer (tetrapeptide) + Undecaprenyl diphosphate <-> 2 N-acetylmuramoyl-L-alanyl-D-isoglutaminyl-N-(β-D-asparaginyl)-L-lysyl-D-alanine-diphosphoundecaprenyl-N-acetylglucosamine  (intracellular)
   Genes: MetaCyc_GJWP_161_MONOMER

777. MNXR61727_i, EC 3.2.1.8
   H2O + a (1→4)-β-D-xylan <-> xylotetraose  (intracellular)
   Genes: MetaCyc_GJWP_4127_MONOMER

778. MNXR61705_i, EC 3.2.1.37
   H2O + xylotetraose <-> beta-D-xylose  (intracellular)

779. MNXR62124_i
   (S)-4,5-dihydroxypentane-2,3-dione <-> (2R,4S)-2-methyl-2,4-dihydroxydihydrofuran-3-one  (intracellular)

780. MNXR62125_i
   H2O + (2R,4S)-2-methyl-2,4-dihydroxydihydrofuran-3-one <-> (2R,4S)-2-methyltetrahydrofuran-2,3,3,4-tetrol  (intracellular)

781. D-glycero-beta-D-manno-heptose-7-phosphate aldose-ketose-isomerase (MNXR19002_i), EC 5.3.1.28
   sedoheptulose 7-phosphate(2-) <-> D-glycero-D-manno-heptose 7-phosphate  (intracellular)
   Genes: MetaCyc_GJWP_257_MONOMER
   KEGG R09768

782. MNXR58824_i, EC 2.7.1.167
   H(+) + D-glycero-beta-D-manno-heptose 1,7-bisphosphate + ADP <-> D-glycero-D-manno-heptose 7-phosphate + ATP  (intracellular)
   Genes: MetaCyc_GJWP_3435_MONOMER

783. MNXR20567_i, EC 2.7.1.59
   H(+) + N-acetyl-D-glucosamine 6-phosphate + ADP <-> N-acetyl-beta-D-glucosamine + ATP  (intracellular)
   Genes: MetaCyc_GJWP_1133_MONOMER

784. MNXR63890_i, EC 3.2.1.52
   N-acetyl-beta-D-glucosamine + 1,6-anhydro-N-acetyl-beta-muramate <-> N-acetyl-β-D-glucosamine(anhydrous)-N-acetylmuramate + H2O  (intracellular)
   Genes: MetaCyc_GJWP_1121_MONOMER

785. MNXR24228_i, EC 3.5.1.28
   GlcNAc-1,6-anhMurNAc-L-Ala-γ-D-Glu-DAP-D-Ala + H2O <-> N-acetyl-β-D-glucosamine(anhydrous)-N-acetylmuramate + L-alanyl-gamma-D-glutamyl-meso-diaminopimelate-D-alanine  (intracellular)
   Genes: MetaCyc_GJWP_2952_MONOMER or MetaCyc_GJWP_114_MONOMER or MetaCyc_GJWP_2616_MONOMER or MetaCyc_GJWP_3099_MONOMER or MetaCyc_GJWP_4720_MONOMER

786. MNXR61685_i, EC 3.2.1.129
   H2O + polysialic acid <-> fragments of polysialic acid  (intracellular)
   Genes: MetaCyc_GJWP_2488_MONOMER

787. S-(2-Hydroxyacyl)glutathione hydrolase (MNXR59599_i), EC 3.1.2.6
   H2O + S-(2-hydroxyacyl)glutathione <-> glutathione + 2-hydroxy carboxylate  (intracellular)
   Genes: MetaCyc_GJWP_224_MONOMER
   KEGG R04090

788. MNXR23659_i, EC 2.3.2.2
   hypoglycin A + glutathione <-> hypoglycin B + L-cysteinylglycine  (intracellular)
   Genes: MetaCyc_GJWP_3829_MONOMER

789. MNXR61974_i, EC 2.5.1.18
   H(+) + 2,4-dinitrophenyl-S-glutathione + Cl(-) <-> 1-chloro-2,4-dinitrobenzene + glutathione  (intracellular)
   Genes: MetaCyc_GJWP_860_MONOMER or MetaCyc_GJWP_2440_MONOMER or MetaCyc_GJWP_3995_MONOMER or MetaCyc_GJWP_1682_MONOMER or MetaCyc_GJWP_3358_MONOMER

790. MNXR20437_i, EC 2.5.1.18
   glutathione + RX <-> HX + a glutathione-toxin conjugate  (intracellular)
   Genes: MetaCyc_GJWP_860_MONOMER or MetaCyc_GJWP_2440_MONOMER or MetaCyc_GJWP_3995_MONOMER or MetaCyc_GJWP_1682_MONOMER or MetaCyc_GJWP_3358_MONOMER

791. MNXR61712_i, EC 3.2.1.52
   an N-acetyl-β-D-hexosaminide + H2O <-> an N-acetyl-β-D-hexosamine + A  (intracellular)
   Genes: MetaCyc_GJWP_1121_MONOMER

792. MNXR20632_i, EC 2.7.11.5
   a phosphorylated isocitrate dehydrogenase + ADP <-> an isocitrate dehydrogenase + ATP  (intracellular)
   Genes: MetaCyc_GJWP_4454_MONOMER

793. MNXR20038_i, EC 5.3.4.1
   a protein with correct disulfide bonds <-> a protein with incorrect disulfide bonds  (intracellular)
   Genes: MetaCyc_GJWP_639_MONOMER or MetaCyc_GJWP_3160_MONOMER or MetaCyc_GJWP_4291_MONOMER

794. MNXR63859_i, EC 3.1.11.5
   double-stranded DNA <-> a 5'-phosphooligonucleotide  (intracellular)
   Genes: MetaCyc_GJWP_3101_MONOMER or MetaCyc_GJWP_3102_MONOMER or MetaCyc_GJWP_3104_MONOMER

795. MNXR61645_i, EC 3.1.21.1
   double-stranded DNA <-> a 5' phosphodinucleotide + a 5'-phosphooligonucleotide  (intracellular)
   Genes: MetaCyc_GJWP_4272_MONOMER or MetaCyc_GJWP_3216_MONOMER

796. MNXR21150_i
   CoA + VC0771-MONOMER <-> CPLX-7944 + adenosine 3',5'-bisphosphate  (intracellular)
   Genes: MetaCyc_GJWP_4121_MONOMER

797. Adenosine 3',5'-bisphosphate 3'-phosphohydrolase (MNXR965_i), EC 3.1.3.7
   H2O + adenosine 3',5'-bisphosphate <-> AMP + phosphate  (intracellular)
   Genes: MetaCyc_GJWP_4773_MONOMER
   KEGG R00188

798. MNXR20334_i
   CoA + an apo aryl-carrier protein + APO-ENTB <-> ENTB-CPLX + a holo aryl-carrier protein + adenosine 3',5'-bisphosphate  (intracellular)
   Genes: MetaCyc_GJWP_4121_MONOMER

799. MNXR24190_i, EC 6.5.1.-
   a 3' half-tRNA molecule with a hydroxyl on its 5' end <-> a ligated tRNA  (intracellular)
   Genes: MetaCyc_GJWP_159_MONOMER

800. MNXR62226_i, EC 4.1.2.25
   glycolaldehyde + 2-amino-6-(hydroxymethyl)-7,8-dihydropteridin-4-ol <-> 7,8-dihydromonapterin  (intracellular)
   Genes: MetaCyc_GJWP_3442_MONOMER

801. MNXR24139_i, EC 3.2.2.23
   an AP(apurinic or apyrimidinic) site created by glycosylic bond cleavage <-> a damaged DNA (purine or pyrimidine)  (intracellular)
   Genes: MetaCyc_GJWP_4035_MONOMER

802. MNXR61895_i, EC 4.2.1.-
   H2O + crotonobetainyl-CoA <-> L-carnitinyl-CoA  (intracellular)
   Genes: MetaCyc_GJWP_39_MONOMER

803. MNXR11325_i, EC 2.7.8.26
   H(+) + GMP(3-) + adenosylcobalamin 5'-phosphate <-> adenosylcobinamide-GDP + alpha-ribazole 5'-phosphate(2-)  (intracellular)
   Genes: MetaCyc_GJWP_2057_MONOMER

804. MNXR24324_i, EC 3.1.13.1
   AMP + RNase II substrate with no poly-A tail <-> RNase II poly-A substrate mRNA  (intracellular)
   Genes: MetaCyc_GJWP_1699_MONOMER or MetaCyc_GJWP_2410_MONOMER or MetaCyc_GJWP_3612_MONOMER or MetaCyc_GJWP_1431_MONOMER

805. MNXR62415_i, EC 3.2.1.52
   H2O + an N-acetyl-D-galactosalaminyl-[glycoprotein] <-> Polysaccharide + N-acetyl-beta-D-galactosamine  (intracellular)
   Genes: MetaCyc_GJWP_1121_MONOMER

806. MNXR19648_i, EC 3.1.21.2
   an AP(apurinic or apyrimidinic) site created by glycosylic bond cleavage <-> AP site removed from DNA  (intracellular)
   Genes: MetaCyc_GJWP_2300_MONOMER

807. RXN0-2582
   AP site on DNA created by glycosylase in repair process: <-> AP site removed from DNA  (intracellular)
   Genes: MetaCyc_GJWP_2300_MONOMER

808. R03979 (MNXR15511_i), EC 3.1.8.1
   H2O + aryl dialkyl phosphate <-> phenol + dialkyl phosphate  (intracellular)
   Genes: MetaCyc_GJWP_2068_MONOMER
   KEGG R03979

809. Arylsulfate:phenol sulfotransferase (MNXR59435_i), EC 2.8.2.22
   aryl sulfate + phenol <-> aryl sulfate + phenol  (intracellular)
   Genes: MetaCyc_GJWP_3417_MONOMER
   KEGG R02996

810. aryl-sulfate sulfohydrolase (MNXR59230_i), EC 3.1.6.1
   H(+) + phenol + sulfate <-> aryl sulfate + H2O  (intracellular)
   Genes: MetaCyc_GJWP_1587_MONOMER or MetaCyc_GJWP_4207_MONOMER
   KEGG R01243

811. MNXR62919_i, EC 3.1.3.27
   H2O + phosphatidylglycerophosphate (1-octadecenoyl(9Z), 2-palmitoyl) <-> phosphate + 1-18:1-2-16:0-phosphatidylglycerol  (intracellular)
   Genes: MetaCyc_GJWP_406_MONOMER or MetaCyc_GJWP_1422_MONOMER

812. cyclic bis(3->5')diguanylate 3-guanylylhydrolase (MNXR8829_i), EC 3.1.4.52
   H2O + c-di-GMP(2-) <-> H(+) + pGpG(3-)  (intracellular)
   Genes: MetaCyc_GJWP_319_MONOMER or MetaCyc_GJWP_1864_MONOMER
   KEGG R08991

813. MNXR63919_i
   3-trans,5-cis-tetradecadienoyl-CoA <-> 2-trans,5-cis-tetradecadienoyl-CoA  (intracellular)

814. MNXR24269_i
   H2O + 2-trans,5-cis-tetradecadienoyl-CoA <-> 3-hydroxy-5-cis-tetradecenoyl-CoA  (intracellular)

815. MNXR20621_i, EC 1.11.1.7
   2 H2O + 2 a phenoxyl radical of a phenolic donor <-> a phenolic donor + hydrogen peroxide  (intracellular)
   Genes: MetaCyc_GJWP_2653_MONOMER

816. MNXR61867_i, EC 2.7.1.55
   H(+) + D-allose-6-phosphate + ADP <-> ATP + beta-D-allose  (intracellular)
   Genes: MetaCyc_GJWP_4555_MONOMER

817. 2-Deoxy-D-glucose 6-phosphate phosphohydrolase (MNXR33149_i), EC 3.1.3.68
   H2O + 2-deoxy-D-glucose 6-phosphate <-> phosphate + 2-deoxy-D-glucose  (intracellular)
   Genes: MetaCyc_GJWP_1779_MONOMER
   KEGG R02587

818. MNXR23433_i, EC 3.1.8.1
   H2O + parathion-methyl <-> 2 H(+) + dimethylthiophosphate + 4-nitrophenolate  (intracellular)
   Genes: MetaCyc_GJWP_2068_MONOMER

819. MNXR63326_i
   H2O + 1D-myo-inositol (2) monophosphate <-> myo-inositol + phosphate  (intracellular)

820. MNXR58022_i, EC 3.1.3.25
   H2O + 1D-myo-inositol 6-phosphate(2-) <-> myo-inositol + phosphate  (intracellular)
   Genes: MetaCyc_GJWP_2701_MONOMER

821. MNXR62244_i, EC 3.1.3.25
   myo-inositol + phosphate <-> 1D-myo-inositol (5)-monophosphate + H2O  (intracellular)
   Genes: MetaCyc_GJWP_2701_MONOMER

822. MNXR37344_i, EC 3.1.3.25
   H2O + myo-inositol monophosphate <-> myo-inositol + phosphate  (intracellular)
   Genes: MetaCyc_GJWP_2701_MONOMER

823. MNXR24497_i, EC 2.1.1.-
   a trans-methoxy-C60-meroacyl-[acp] <-> a trans-delta18-37-hydroxy-38-methyl-C58:1-[acp]  (intracellular)
   Genes: MetaCyc_GJWP_1708_MONOMER

824. MNXR26369_i, EC 6.3.2.10
   H(+) + UDP-N-acetylmuramoyl-L-alanyl-gamma-D-glutamyl-L-lysyl-D-alanyl-D-alanine(3-) + ADP + phosphate <-> ATP + D-alanyl-D-alanine + UDP-N-acetylmuramoyl-L-alanyl-D-gamma-glutamyl-L-lysine(3-)  (intracellular)
   Genes: MetaCyc_GJWP_92_MONOMER

825. MNXR24217_i, EC 3.2.1.-
   a peptidoglycan polymer <-> a peptidoglycan polymer with GlcNAc end + a peptidoglycan polymer with 1,6-anhydromuropeptide end  (intracellular)
   Genes: MetaCyc_GJWP_223_MONOMER or MetaCyc_GJWP_2952_MONOMER or MetaCyc_GJWP_3067_MONOMER or MetaCyc_GJWP_5036_MONOMER

826. MNXR63595_i, EC 2.7.7.63
   AMP + a [lipoyl-carrier protein] N6-lipoyl-L-lysine <-> lipoyl-AMP(1-) + lipoylprotein  (intracellular)
   Genes: MetaCyc_GJWP_5028_MONOMER

827. MNXR62102_i, EC 2.5.1.17
   ATP + cob(I)yrinate a,c-diamide <-> adenosylcob(III)yrinate a,c-diamide + triphosphate(4-)  (intracellular)
   Genes: MetaCyc_GJWP_1409_MONOMER

828. MNXR24195_i, EC 1.-.-.-
   2 H(+) + N-ethylmaleimide <-> N-ethylsuccinimide  (intracellular)
   Genes: MetaCyc_GJWP_1697_MONOMER

829. ATP:1,6-anhydro-N-acetylmuramate 6-phosphotransferase (MNXR726_i), EC 2.7.1.170
   H2O + 1,6-anhydro-N-acetyl-beta-muramate + ATP <-> H(+) + N-acetyl-beta-muramate 6-phosphate + ADP  (intracellular)
   Genes: MetaCyc_GJWP_1687_MONOMER
   KEGG R09640

830. MNXR24206_i, EC 2.7.7.-
   an insertion sequence element IS30 <-> an insertion sequence IS30 with integrated transposon  (intracellular)
   Genes: MetaCyc_GJWP_5077_MONOMER or MetaCyc_GJWP_5176_MONOMER or MetaCyc_GJWP_144_MONOMER or MetaCyc_GJWP_251_MONOMER or MetaCyc_GJWP_281_MONOMER or MetaCyc_GJWP_1300_MONOMER or MetaCyc_GJWP_2384_MONOMER or MetaCyc_GJWP_2443_MONOMER or MetaCyc_GJWP_4924_MONOMER

831. MNXR20792_i
   (S)-4,5-dihydroxypentane-2,3-dione <-> (2S,4S)-2-methyl-2,4-dihydroxydihydrofuran-3-one  (intracellular)

832. MNXR20794_i
   H2O + (2S,4S)-2-methyl-2,4-dihydroxydihydrofuran-3-one <-> (2S,4S)-2-methyl-2,3,3,4-tetrahydroxytetrahydrofuran  (intracellular)

833. MNXR37961_i, EC 2.4.-.-
   H(+) + ADP + lipid A-core <-> ADP-L-glycero-beta-D-manno-heptose + galactosyl-(glucosyl)3-(heptosyl)3-Kdo2-lipid A-bisphosphate  (intracellular)

834. MNXR63881_i, EC 2.4.1.58
   H(+) + UDP + galactosyl-(glucosyl)3-(heptosyl)3-Kdo2-lipid A-bisphosphate <-> UDP-D-glucose(2-) + galactosyl-(glucosyl)2-(heptosyl)3-Kdo2-lipid A-bisphosphate  (intracellular)
   Genes: MetaCyc_GJWP_4028_MONOMER

835. MNXR63880_i, EC 2.4.1.73
   H(+) + UDP + galactosyl-(glucosyl)2-(heptosyl)3-Kdo2-lipid A-bisphosphate <-> UDP-D-glucose(2-) + galactosyl-glucosyl-(heptosyl)3-Kdo2-lipid A-bisphosphate  (intracellular)
   Genes: MetaCyc_GJWP_4029_MONOMER

836. MNXR63879_i, EC 2.4.1.44
   H(+) + UDP + galactosyl-glucosyl-(heptosyl)3-Kdo2-lipid A-bisphosphate <-> UDP-alpha-D-galactose + glucosyl-(heptosyl)3-Kdo2-lipid A-bisphosphate  (intracellular)

837. MNXR37957_i, EC 2.7.1.-
   H(+) + ADP + glucosyl-(heptosyl)3-Kdo2-lipid A-bisphosphate <-> ATP + glucosyl-(heptosyl)3-Kdo2-lipid A-phosphate  (intracellular)
   Genes: MetaCyc_GJWP_4027_MONOMER

838. MNXR37956_i, EC 2.4.-.-
   H(+) + ADP + glucosyl-(heptosyl)3-Kdo2-lipid A-phosphate <-> ADP-L-glycero-beta-D-manno-heptose + glucosyl-(heptosyl)2-Kdo2-lipid A-phosphate  (intracellular)
   Genes: MetaCyc_GJWP_4032_MONOMER

839. MNXR37955_i, EC 2.7.1.-
   H(+) + ADP + glucosyl-(heptosyl)2-Kdo2-lipid A-phosphate <-> ATP + glucosyl-(heptosyl)2-Kdo2-lipid A  (intracellular)
   Genes: MetaCyc_GJWP_4030_MONOMER

840. MNXR63878_i, EC 2.4.1.-
   H(+) + UDP + glucosyl-(heptosyl)2-Kdo2-lipid A <-> UDP-D-glucose(2-) + (heptosyl)2-Kdo2-lipid A  (intracellular)
   Genes: MetaCyc_GJWP_4031_MONOMER

841. MNXR37951_i, EC 2.-.-.-
   H(+) + ADP + (heptosyl)2-Kdo2-lipid A <-> ADP-L-glycero-beta-D-manno-heptose + heptosyl-Kdo2-lipid A  (intracellular)
   Genes: MetaCyc_GJWP_4022_MONOMER or MetaCyc_GJWP_4023_MONOMER

842. MNXR37953_i, EC 2.4.-.-
   2 H(+) + ADP-L-glycero-beta-D-manno-heptose + Kdo2-lipid A(6-) <-> ADP + heptosyl-Kdo2-lipid A  (intracellular)
   Genes: MetaCyc_GJWP_4023_MONOMER

843. MNXR61899_i, EC 2.4.1.12
   cellulose + UDP <-> cellulose + UDP-D-glucose(2-)  (intracellular)
   Genes: MetaCyc_GJWP_3930_MONOMER

844. MNXR49662_i, EC 3.2.1.4
   cellodextrin <-> cellulose + H2O  (intracellular)
   Genes: MetaCyc_GJWP_3929_MONOMER

845. MNXR61689_i, EC 3.2.1.14
   H2O + chitin <-> chitodextrin  (intracellular)
   Genes: MetaCyc_GJWP_3713_MONOMER

846. MNXR62644_i, EC 3.2.1.14
   H2O + chitodextrin <-> beta-D-GlcpNAc-(1->4)-beta-D-GlcpNAc-(1->4)-beta-D-GlcpNAc  (intracellular)
   Genes: MetaCyc_GJWP_3713_MONOMER

847. MNXR24138_i, EC 4.2.99.18
   a DNA containing a apyrimidinic site <-> a damaged DNA pyrimidine  (intracellular)
   Genes: MetaCyc_GJWP_1680_MONOMER

848. MNXR63873_i, EC 2.7.7.-
   single-stranded DNA <-> a short RNA Segment  (intracellular)
   Genes: MetaCyc_GJWP_3450_MONOMER

849. MNXR20028_i, EC 4.2.99.18
   a 3'-terminal unsaturated sugar + a 5'-phosphopolynucleotide <-> a DNA containing abasic site  (intracellular)
   Genes: MetaCyc_GJWP_1680_MONOMER

850. MNXR56026_i, EC 6.3.2.-
   H(+) + UDP-N-acetylmuramoyl-L-alanyl-D-gamma-glutamyl-meso-2,6-diaminoheptanedioate(4-) + ADP + phosphate <-> ATP + UDP-N-acetyl-alpha-D-muramate + L-Ala-D-Glu-meso-A2pm  (intracellular)
   Genes: MetaCyc_GJWP_4787_MONOMER

851. MNXR22398_i
   2,3-diketogulonate <-> 2-carboxy-L-xylonolactone  (intracellular)

852. MNXR22399_i
   H2O + 2-carboxy-L-xylonolactone <-> H(+) + 2-carboxy-L-threo-pentonate  (intracellular)

853. MNXR2316_i, EC 6.3.3.2
   (6R)-5,10-methenyltetrahydrofolate + ADP + phosphate <-> (6S)-5-formyltetrahydrofolate(2-) + ATP  (intracellular)
   Genes: MetaCyc_GJWP_3178_MONOMER

854. MNXR63184_i
   2-acylglycerol <-> a monoacylglycerol  (intracellular)

855. MNXR24231_i, EC 5.1.1.-, 5.1.1.n1
   L-alanyl-D-glutamate <-> L-alanyl-L-glutamate  (intracellular)
   Genes: MetaCyc_GJWP_1469_MONOMER

856. MNXR5721_i, EC 2.7.1.53
   H(+) + L-xylulose 5-phosphate(2-) + ADP <-> L-xylulose + ATP  (intracellular)
   Genes: MetaCyc_GJWP_3986_MONOMER

857. MNXR5448_i, EC 2.7.1.16
   H(+) + ADP + L-ribulose 5-phosphate(2-) <-> ATP + L-ribulose  (intracellular)
   Genes: MetaCyc_GJWP_66_MONOMER

858. MNXR5440_i, EC 5.3.1.4
   L-ribulose <-> L-arabinopyranose  (intracellular)
   Genes: MetaCyc_GJWP_65_MONOMER

859. R07408 (MNXR8758_i), EC 1.4.3.10, 1.5.99.6, 2.6.1.82
   1-pyrroline + H2O <-> 4-ammoniobutanal  (intracellular)
   KEGG R07408

860. MNXR62122_i, EC 2.7.1.16
   H(+) + L-xylulose 5-phosphate(2-) + ADP <-> L(or D)-ribulose + ATP  (intracellular)
   Genes: MetaCyc_GJWP_66_MONOMER

861. beta-Lactamhydrolase (MNXR37040_i), EC 3.5.2.6
   beta-lactam + H2O <-> a substituted β-amino acid  (intracellular)
   Genes: MetaCyc_GJWP_364_MONOMER or MetaCyc_GJWP_4701_MONOMER
   KEGG R03743

862. MNXR63869_i, EC 3.9.1.-
   GMP(3-) + N(alpha)-acetyl-L-lysine methyl ester <-> N(epsilon)-(5'-guanylyl)-N(alpha)-acetyl-L-lysine methyl ester + H2O  (intracellular)
   Genes: MetaCyc_GJWP_1117_MONOMER

863. MNXR24436_i, EC 3.1.3.12
   trehalose-trans-keto-mono-mycolate + phosphate <-> 6-O-trans-keto-mycolyl-trehalose-6-phosphate + H2O  (intracellular)
   Genes: MetaCyc_GJWP_1949_MONOMER

864. MNXR36124_i, EC 3.4.11.2
   S-alkyl-L-cysteine + glycine <-> a [Cys-Gly]-S-conjugate + H2O  (intracellular)
   Genes: MetaCyc_GJWP_961_MONOMER

865. MNXR24096_i, EC 1.14.13.105
   H(+) + 3-isopropenyl-6-oxoheptanoate <-> 7-hydroxy-4-isopropenyl-7-methyloxepan-2-one  (intracellular)

866. MNXR24435_i, EC 3.1.3.12
   trehalose-cis-keto-mono-mycolate + phosphate <-> 6-O-cis-keto-mycolyl-trehalose-6-phosphate + H2O  (intracellular)
   Genes: MetaCyc_GJWP_1949_MONOMER

867. MNXR49853_i, EC 3.4.-.-
   H2O + peptidoglycan D-alanyl-DAP crosslink <-> peptidoglycan tetrapeptide, glycan chain 1 + peptidoglycan tetrapeptide, glycan chain 2  (intracellular)
   Genes: MetaCyc_GJWP_2273_MONOMER

868. MNXR2850_i, EC 5.3.1.12
   D-galacturonate <-> D-tagaturonate  (intracellular)
   Genes: MetaCyc_GJWP_3475_MONOMER

869. MNXR24434_i, EC 3.1.3.12
   trehalose-trans-methoxy-mono-mycolate + phosphate <-> 6-O-trans-methoxy-mycolyl-trehalose-6-phosphate + H2O  (intracellular)
   Genes: MetaCyc_GJWP_1949_MONOMER

870. MNXR22956_i, EC 4.2.1.17
   a cis-2-enoyl-CoA + H2O <-> a (3R)-3-hydroxyacyl-CoA  (intracellular)
   Genes: MetaCyc_GJWP_4499_MONOMER or MetaCyc_GJWP_4761_MONOMER

871. MNXR61609_i, EC 2.7.1.156
   H(+) + a purine diphosphate + adenosylcobinamide phosphate(1-) <-> a purine triphosphate + adenosylcobinamide  (intracellular)
   Genes: MetaCyc_GJWP_2058_MONOMER

872. MNXR24433_i, EC 3.1.3.12
   trehalose-cis-methoxy-mono-mycolate + phosphate <-> 6-O-cis-methoxy-mycolyl-trehalose-6-phosphate + H2O  (intracellular)
   Genes: MetaCyc_GJWP_1949_MONOMER

873. MNXR32942_i, EC 5.3.1.5
   aldehydo-D-xylose <-> D-xylulose  (intracellular)
   Genes: MetaCyc_GJWP_3969_MONOMER

874. MNXR5372_i, EC 2.7.1.17
   H(+) + D-xylulose 5-phosphate(2-) + ADP <-> ATP + D-xylulose  (intracellular)
   Genes: MetaCyc_GJWP_3968_MONOMER

875. MNXR37688_i, EC 6.2.1.26
   ADP + phosphate + 4-(2'-carboxyphenyl)-4-oxobutyryl-CoA <-> CoA + 2-succinatobenzoate + ATP  (intracellular)
   Genes: MetaCyc_GJWP_2402_MONOMER

876. MNXR63871_i
   ADP + single-stranded DNA + phosphate <-> a supercoiled duplex DNA + ATP  (intracellular)
   Genes: MetaCyc_GJWP_821_MONOMER or MetaCyc_GJWP_2526_MONOMER or MetaCyc_GJWP_4052_MONOMER or MetaCyc_GJWP_4502_MONOMER

877. MNXR24149_i, EC 3.5.2.-
   H2O + phenylhydantoin <-> corresponding carbamoyl amino acid  (intracellular)
   Genes: MetaCyc_GJWP_3139_MONOMER

878. MNXR24432_i, EC 3.1.3.12
   alpha,alpha'-trehalose 6-mycolate + phosphate <-> 6-O-mycolyl-trehalose-6-phosphate + H2O  (intracellular)
   Genes: MetaCyc_GJWP_1949_MONOMER

879. MNXR20666_i, EC 3.1.3.48
   H2O + a protein-L-tyrosine phosphate <-> a [protein]-L-tyrosine + phosphate  (intracellular)
   Genes: MetaCyc_GJWP_2150_MONOMER

880. MNXR19561_i, EC 2.7.10.1, 2.7.10.2
   H(+) + ADP + a protein-L-tyrosine phosphate <-> ATP + a [protein]-L-tyrosine  (intracellular)
   Genes: MetaCyc_GJWP_2149_MONOMER

881. MNXR22400_i
   cyclic- 3,4-O-oxalyl-L-threonate <-> cyclic-2,3-O-oxalyl-L-threonate  (intracellular)

882. MNXR36979_i, EC 5.1.3.9
   N-acyl-D-glucosamine 6-phosphate <-> an N-acyl-D-mannosamine 6-phosphate  (intracellular)
   Genes: MetaCyc_GJWP_3590_MONOMER

883. MNXR20574_i, EC 2.7.1.60
   H(+) + ADP + an N-acyl-D-mannosamine 6-phosphate <-> ATP + an N-acyl-D-mannosamine  (intracellular)
   Genes: MetaCyc_GJWP_3589_MONOMER

884. MNXR61929_i, EC 4.1.99.3
   cyclobutadipyrimidine <-> DNA-Adjacent-Pyrimidines  (intracellular)
   Genes: MetaCyc_GJWP_734_MONOMER

885. MNXR62606_i, EC 3.1.1.29
   H2O + Asn-tRNA(Asn) <-> 2 H(+) + L-asparagine zwitterion + tRNA(Asn)  (intracellular)
   Genes: MetaCyc_GJWP_1273_MONOMER

886. MNXR24254_i, EC 5.1.3.-, 5.1.3.n2
   alpha-L-fucopyranose <-> beta-L-fucose  (intracellular)
   Genes: MetaCyc_GJWP_3057_MONOMER

887. MNXR49336_i, EC 5.2.1.8
   peptidylproline (ω = 180) <-> peptidylproline (ω = 0)  (intracellular)
   Genes: MetaCyc_GJWP_28_MONOMER or MetaCyc_GJWP_58_MONOMER or MetaCyc_GJWP_431_MONOMER or MetaCyc_GJWP_519_MONOMER or MetaCyc_GJWP_3722_MONOMER or MetaCyc_GJWP_3724_MONOMER or MetaCyc_GJWP_3741_MONOMER or MetaCyc_GJWP_4181_MONOMER or MetaCyc_GJWP_4766_MONOMER

888. MNXR24256_i, EC 5.1.3.-, 5.1.3.n3
   beta-L-rhamnopyranose <-> alpha-L-rhamnopyranose  (intracellular)
   Genes: MetaCyc_GJWP_4329_MONOMER

889. MNXR61838_i, EC 5.99.1.3
   ATP + double-stranded DNA <-> a negatively supercoiled DNA + ADP + phosphate  (intracellular)
   Genes: MetaCyc_GJWP_2371_MONOMER or MetaCyc_GJWP_4107_MONOMER

890. MNXR20040_i, EC 5.99.1.2
   a negatively supercoiled DNA <-> a relaxed DNA  (intracellular)
   Genes: MetaCyc_GJWP_3392_MONOMER or MetaCyc_GJWP_3409_MONOMER or MetaCyc_GJWP_3659_MONOMER or MetaCyc_GJWP_1416_MONOMER or MetaCyc_GJWP_1812_MONOMER

891. MNXR19906_i, EC 3.4.21.88
   cleaved repressor LexA <-> repressor LexA  (intracellular)
   Genes: MetaCyc_GJWP_543_MONOMER or MetaCyc_GJWP_2886_MONOMER or MetaCyc_GJWP_4490_MONOMER

892. MNXR19655_i, EC 3.1.22.4
   DNA combined with exogenous DNA to form a recombinational junction <-> resolution of recombinational junction formation of two intact strands  (intracellular)
   Genes: MetaCyc_GJWP_544_MONOMER or MetaCyc_GJWP_1350_MONOMER or MetaCyc_GJWP_2517_MONOMER or MetaCyc_GJWP_2885_MONOMER or MetaCyc_GJWP_1181_MONOMER or MetaCyc_GJWP_1915_MONOMER or MetaCyc_GJWP_1916_MONOMER or MetaCyc_GJWP_1918_MONOMER

893. BIOMASS_REACTION
   glycine + L-tyrosine zwitterion + L-aspartate(1-) + L-lysinium(1+) + L-threonine zwitterion + L-isoleucine zwitterion + L-leucine zwitterion + L-valine zwitterion + L-argininium(1+) + L-asparagine zwitterion + glutamate(1-) + L-glutamine zwitterion + L-proline + L-histidine zwitterion + L-alanine zwitterion + L-serine + L-cysteine zwitterion + L-methionine zwitterion + L-phenylalanine + L-tryptophan zwitterion + AMP + GMP(3-) + CMP + UMP(2-) + dAMP + dGMP(2-) + dCMP(2-) + dTMP + glycogen + ATP -> ADP + phosphate + biomass  (biomass)

894. MNXR20341_i, EC 3.6.1.11
   H2O + long chain polyphosphate <-> long chain polyphosphate + phosphate  (intracellular)
   Genes: MetaCyc_GJWP_2663_MONOMER

895. MNXR20651_i, EC 2.7.4.1
   ATP + long chain polyphosphate <-> long chain polyphosphate + ADP  (intracellular)
   Genes: MetaCyc_GJWP_2662_MONOMER

896. MNXR63593_i, EC 1.11.1.7
   hydrogen peroxide + 2 Betanidin <-> betanidin quinone + 2 H2O + Betanidin  (intracellular)
   Genes: MetaCyc_GJWP_2653_MONOMER

897. MNXR20759_i, EC 5.3.2.5
   H(+) + 5-(methylsulfanyl)-2,3-dioxopentyl phosphate(2-) <-> 5-(methylsulfanyl)-2,3-dioxopentyl phosphate(2-)  (intracellular)

898. MNXR19827_i, EC 3.4.11.-, 3.4.11.2, 3.4.21.-
   polypeptide <-> 2 polypeptide  (intracellular)
   Genes: MetaCyc_GJWP_173_MONOMER or MetaCyc_GJWP_3600_MONOMER or MetaCyc_GJWP_3601_MONOMER or MetaCyc_GJWP_961_MONOMER